sve_target_model_sco (kaist-sbml/gem): Inositol phosphate metabolism
Organism: an organism or community that the file does not name
3 reactions and 6 genes.

1. 1D-myo-inositol 4-phosphate phosphohydrolase (R01186)
   H2O + 1D-myo-inositol 4-phosphate(2-) <-> Phosphate + myo-Inositol  (cytoplasm)
   Genes: SVEN_RS32135 or SVEN_RS31135

2. 1-Phosphatidyl-D-myo-inositol inositolphosphohydrolase (R03332)
   1-phosphatidyl-myo-inositol + H2O <-> 1D-myo-Inositol 1-phosphate + 1,2-diacyl-sn-glycerol  (cytoplasm)
   Genes: SVEN_RS25685 or SVEN_RS36275 or SVEN_RS11020

3. myo-Inositol-hexakisphosphate 3-phosphohydrolase (R03371)
   1D-myo-inositol hexakisphosphate + H2O <-> D-myo-Inositol + Phosphate  (cytoplasm)
   Genes: SVEN_RS00460